A KEGG organism pathway
Organism: Haloferax larsenii (Prokaryotes > Archaea > Methanobacteriota > Haloferax)
Derived from the reference map by orthology, which does not show that the pathway is active here.

Reaction sequence 1
1) UMP <=> UDP. ATP + UMP <=> ADP + UDP (R00158, EC 2.7.4.22). Catalysed by uridylate kinase: pyrH (KU306_03300).
2) UDP <=> UTP. ATP + UDP <=> ADP + UTP (R00156, EC 2.7.4.6). Catalysed by nucleoside-diphosphate kinase: ndk (KU306_14860).
3) UTP => CTP. ATP + UTP + Ammonia <=> ADP + Orthophosphate + CTP (R00571, EC 6.3.4.2). Catalysed by CTP synthase: pyrG (KU306_15540). Alternatively: ATP + UTP + L-Glutamine + H2O <=> ADP + Orthophosphate + CTP + L-Glutamate (R00573, EC 6.3.4.2). Catalysed by CTP synthase: pyrG.
4) CTP <=> CDP. ATP + CDP <=> ADP + CTP (R00570, EC 2.7.4.6). Catalysed by nucleoside-diphosphate kinase: ndk.

Reaction sequence 2
1) IMP => N6-(1,2-Dicarboxyethyl)-AMP. GTP + IMP + L-Aspartate <=> GDP + Orthophosphate + N6-(1,2-Dicarboxyethyl)-AMP (R01135, EC 6.3.4.4). Catalysed by adenylosuccinate synthase: KU306_10350.
2) N6-(1,2-Dicarboxyethyl)-AMP => AMP. N6-(1,2-Dicarboxyethyl)-AMP <=> Fumarate + AMP (R01083, EC 4.3.2.2). Catalysed by adenylosuccinate lyase: purB (KU306_10100).
3) AMP <=> ADP. ATP + AMP <=> 2 ADP (R00127, EC 2.7.4.3). Catalysed by adenylate kinase: KU306_00660; adenylate kinase: KU306_11230.
4) ADP <=> ATP. ATP + NDP <=> ADP + Nucleoside triphosphate (R00331, EC 2.7.4.6). Catalysed by nucleoside-diphosphate kinase: ndk.

Reaction sequence 3
1) ADP => dADP. dADP + Thioredoxin disulfide + H2O <=> Thioredoxin + ADP (R02017, EC 1.17.4.1). Catalysed by ribonucleoside-diphosphate reductase alpha chain: KU306_00360.
2) dADP <=> dATP. ATP + dADP <=> ADP + dATP (R01137, EC 2.7.4.6). Catalysed by nucleoside-diphosphate kinase: ndk.
3) New starting compound: GDP => dGDP. dGDP + Thioredoxin disulfide + H2O <=> GDP + Thioredoxin (R02019, EC 1.17.4.1). Catalysed by ribonucleoside-diphosphate reductase alpha chain: KU306_00360.
4) dGDP <=> dGTP. ATP + dGDP <=> ADP + dGTP (R01857, EC 2.7.4.6). Catalysed by nucleoside-diphosphate kinase: ndk.
5) New starting compound: CDP => dCDP. dCDP + Thioredoxin disulfide + H2O <=> Thioredoxin + CDP (R02024, EC 1.17.4.1). Catalysed by ribonucleoside-diphosphate reductase alpha chain: KU306_00360.
6) dCDP <=> dCTP. ATP + dCDP <=> ADP + dCTP (R02326, EC 2.7.4.6). Catalysed by nucleoside-diphosphate kinase: ndk.
7) New starting compound: UDP <=> dUDP. dUDP + Thioredoxin disulfide + H2O <=> Thioredoxin + UDP (R02018, EC 1.17.4.1). Catalysed by ribonucleoside-diphosphate reductase alpha chain: KU306_00360.
8) dUDP <=> dUTP. ATP + dUDP <=> ADP + dUTP (R02331, EC 2.7.4.6). Catalysed by nucleoside-diphosphate kinase: ndk.

Reaction sequence 4
1) UDP <=> dUDP. Reaction R02018 (KU306_00360), as in step 7 of reaction sequence 3.
2) dUDP <=> dUTP. Reaction R02331 (ndk), as in step 8 of reaction sequence 3.
3) dUTP => dUMP. dUTP + H2O <=> dUMP + Diphosphate (R02100, EC 3.6.1.23). Catalysed by dUTP diphosphatase: KU306_02745.
4) dUMP => dTMP. dUMP + 5,10-Methylenetetrahydrofolate <=> Dihydrofolate + dTMP (R02101, EC 2.1.1.45). Catalysed by thymidylate synthase: thyA (KU306_13890).
5) dTMP => dTDP. ATP + dTMP <=> ADP + dTDP (R02094, EC 2.7.4.9). Catalysed by dTMP kinase: tmk (KU306_02015).
6) dTDP <=> dTTP. ATP + dTDP <=> ADP + dTTP (R02093, EC 2.7.4.6). Catalysed by nucleoside-diphosphate kinase: ndk.

Reaction sequence 5 (genes listed for only part of it)
1) IMP => Xanthosine 5'-phosphate. IMP + NAD+ + H2O <=> Xanthosine 5'-phosphate + NADH + H+ (R01130, EC 1.1.1.205). Catalysed by IMP dehydrogenase: guaB (KU306_11050), KU306_17480.
2) Xanthosine 5'-phosphate => GMP. ATP + Xanthosine 5'-phosphate + Ammonia <=> AMP + Diphosphate + GMP (R01230, EC 6.3.5.2). Catalysed by GMP synthase (glutamine-hydrolysing): KU306_05675, KU306_07015, KU306_07825, guaA (KU306_15535). Alternatively: ATP + Xanthosine 5'-phosphate + L-Glutamine + H2O <=> AMP + Diphosphate + GMP + L-Glutamate (R01231, EC 6.3.5.2). Catalysed by GMP synthase (glutamine-hydrolysing): KU306_05675, KU306_07015, KU306_07825, guaA.
3) GMP <=> GDP. Reaction R00332. No gene is listed for this step.
4) GDP <=> GTP. ATP + GDP <=> ADP + GTP (R00330, EC 2.7.4.6). Catalysed by nucleoside-diphosphate kinase: ndk.

Further reactions
IMP => Inosine. IMP + H2O <=> Inosine + Orthophosphate (R01126, EC 3.1.3.5). Catalysed by 5'/3'-nucleotidase: surE (KU306_11340), surE (KU306_18050).
AMP => Adenosine. AMP + H2O <=> Adenosine + Orthophosphate (R00183, EC 3.1.3.5). Catalysed by 5'/3'-nucleotidase: surE.
GMP => Guanosine. GMP + H2O <=> Guanosine + Orthophosphate (R01227, EC 3.1.3.5). Catalysed by 5'/3'-nucleotidase: surE.
Guanosine <=> Guanine. Guanosine + Orthophosphate <=> Guanine + alpha-D-Ribose 1-phosphate (R02147, EC 2.4.2.15). Catalysed by guanosine phosphorylase: KU306_15610.
Adenine <=> AMP. AMP + Diphosphate <=> Adenine + 5-Phospho-alpha-D-ribose 1-diphosphate (R00190, EC 2.4.2.7). Catalysed by adenine phosphoribosyltransferase: KU306_06365, KU306_10005, KU306_15820.
AMP => Adenine. AMP + Orthophosphate <=> Adenine + D-Ribose 1,5-bisphosphate (R10836, EC 2.4.2.57). Catalysed by AMP phosphorylase: KU306_09415.
dGMP => Deoxyguanosine. dGMP + H2O <=> Deoxyguanosine + Orthophosphate (R01968, EC 3.1.3.5). Catalysed by 5'/3'-nucleotidase: surE.
Uracil => UMP. UMP + Diphosphate <=> Uracil + 5-Phospho-alpha-D-ribose 1-diphosphate (R00966, EC 2.4.2.9). Catalysed by uracil phosphoribosyltransferase: upp (KU306_04450).
UMP => Uridine. UMP + H2O <=> Uridine + Orthophosphate (R00963, EC 3.1.3.5). Catalysed by 5'/3'-nucleotidase: surE.
Uridine => UMP. ATP + Uridine <=> ADP + UMP (R00964, EC 2.7.1.48). Catalysed by uridine kinase: udk (KU306_14545).
UMP => Uracil. UMP + Orthophosphate <=> Uracil + D-Ribose 1,5-bisphosphate (R10838, EC 2.4.2.57). Catalysed by AMP phosphorylase: KU306_09415.
Uridine => UMP. GTP + Uridine <=> GDP + UMP (R00968, EC 2.7.1.48). Catalysed by uridine kinase: udk.
Uridine <=> Uracil. Uridine + Orthophosphate <=> Uracil + alpha-D-Ribose 1-phosphate (R01876, EC 2.4.2.3). Catalysed by uridine phosphorylase: KU306_12960.
CMP => Cytidine. CMP + H2O <=> Cytidine + Orthophosphate (R00511, EC 3.1.3.5). Catalysed by 5'/3'-nucleotidase: surE.
Cytidine => CMP. ATP + Cytidine <=> ADP + CMP (R00513, EC 2.7.1.48). Catalysed by uridine kinase: udk.
CMP <=> CDP. ATP + CMP <=> ADP + CDP (R00512, EC 2.7.4.25). Catalysed by CMP/dCMP kinase: KU306_00650.
CMP => Cytosine. CMP + Orthophosphate <=> Cytosine + D-Ribose 1,5-bisphosphate (R10837, EC 2.4.2.57). Catalysed by AMP phosphorylase: KU306_09415.
Cytidine => CMP. GTP + Cytidine <=> GDP + CMP (R00517, EC 2.7.1.48). Catalysed by uridine kinase: udk.
Cytidine => Uridine. Cytidine + H2O <=> Uridine + Ammonia (R01878, EC 3.5.4.5). Catalysed by cytidine deaminase: cdd (KU306_12965).
dUMP => dUDP. ATP + dUMP <=> ADP + dUDP (R02098, EC 2.7.4.9). Catalysed by dTMP kinase: tmk.
dUMP => Deoxyuridine. dUMP + H2O <=> Deoxyuridine + Orthophosphate (R02102, EC 3.1.3.5). Catalysed by 5'/3'-nucleotidase: surE.
Deoxyuridine => dUMP. ATP + Deoxyuridine <=> ADP + dUMP (R02099, EC 2.7.1.21). Catalysed by thymidine kinase: KU306_14085.
dCMP => Deoxycytidine. dCMP + H2O <=> Deoxycytidine + Orthophosphate (R01664, EC 3.1.3.5). Catalysed by 5'/3'-nucleotidase: surE.
dCMP <=> dCDP. ATP + dCMP <=> ADP + dCDP (R01665, EC 2.7.4.25). Catalysed by CMP/dCMP kinase: KU306_00650.
Deoxycytidine => Deoxyuridine. Deoxycytidine + H2O <=> Deoxyuridine + Ammonia (R02485, EC 3.5.4.5). Catalysed by cytidine deaminase: cdd.
dCTP => dUTP. dCTP + H2O <=> dUTP + Ammonia (R02325, EC 3.5.4.13). Catalysed by dCTP deaminase: dcd (KU306_07890).
dTMP => Thymidine. dTMP + H2O <=> Thymidine + Orthophosphate (R01569, EC 3.1.3.5). Catalysed by 5'/3'-nucleotidase: surE.
Thymidine => dTMP. ATP + Thymidine <=> ADP + dTMP (R01567, EC 2.7.1.21). Catalysed by thymidine kinase: KU306_14085.
Xanthosine 5'-phosphate => Xanthosine. Xanthosine 5'-phosphate + H2O <=> Xanthosine + Orthophosphate (R02719, EC 3.1.3.5). Catalysed by 5'/3'-nucleotidase: surE.
XTP => Xanthosine 5'-phosphate. XTP + H2O <=> Xanthosine 5'-phosphate + Diphosphate (R02720, EC 3.6.1.66). Catalysed by XTP/dITP diphosphohydrolase: KU306_03060.
dIDP <=> dITP. ATP + dIDP <=> ADP + dITP (R03530, EC 2.7.4.6). Catalysed by nucleoside-diphosphate kinase: ndk.
dITP => 2'-Deoxyinosine 5'-phosphate. dITP + H2O <=> 2'-Deoxyinosine 5'-phosphate + Diphosphate (R03531, EC 3.6.1.66). Catalysed by XTP/dITP diphosphohydrolase: KU306_03060.
2'-Deoxyinosine 5'-phosphate => Deoxyinosine. 2'-Deoxyinosine 5'-phosphate + H2O <=> Deoxyinosine + Orthophosphate (R12958, EC 3.1.3.5). Catalysed by 5'/3'-nucleotidase: surE.
XTP => XDP. XTP + H2O <=> XDP + Orthophosphate (R12589, EC 3.6.1.73). Catalysed by inosine/xanthosine triphosphatase: yjjX (KU306_08530).
ITP => IDP. ITP + H2O <=> IDP + Orthophosphate (R00719, EC 3.6.1.73). Catalysed by inosine/xanthosine triphosphatase: yjjX.
IDP <=> ITP. ATP + IDP <=> ADP + ITP (R00722, EC 2.7.4.6). Catalysed by nucleoside-diphosphate kinase: ndk.
dAMP <=> dADP. ATP + dAMP <=> ADP + dADP (R01547, EC 2.7.4.3). Catalysed by adenylate kinase: KU306_00660; adenylate kinase: KU306_11230.
dAMP => Deoxyadenosine. dAMP + H2O <=> Deoxyadenosine + Orthophosphate (R02088, EC 3.1.3.5). Catalysed by 5'/3'-nucleotidase: surE.

This pathway is Nucleotide metabolism - Haloferax larsenii.
KEGG pathway hls01232
Class: Pathway map

Modules complete in this genome
Adenine ribonucleotide biosynthesis, IMP => ADP,ATP (M00049)
Pyrimidine ribonucleotide biosynthesis, UMP => UDP/UTP,CDP/CTP (M00052)
